Metabolic pathways - Aotus nancymaae (Ma's night monkey) (part 12 of 14)
KEGG pathway anan01100
Organism: Aotus nancymaae (Ma's night monkey) (Eukaryotes > Animals > Mammals > Primates)
The steps and any description are KEGG's general ones. This genome's genes are matched to them by orthology.

Further reactions:
* Deoxyuridine <=> dUMP. ATP + Deoxyuridine <=> ADP + dUMP (R02099, EC 2.7.1.21). Catalysed by thymidine kinase: TK1, TK2.
* Deoxyuridine <=> dUMP. dUMP + H2O <=> Deoxyuridine + Orthophosphate (R02102, EC 3.1.3.5, 3.1.3.89). Catalysed by 5'-nucleotidase: NT5C1B; 5'-deoxynucleotidase: HDDC2; 5'-nucleotidase: NT5E.
* Deoxyuridine <=> Uracil. Deoxyuridine + Orthophosphate <=> Uracil + 2-Deoxy-D-ribose 1-phosphate (R02484, EC 2.4.2.3, 2.4.2.4, 2.4.2.1). Catalysed by uridine phosphorylase: UPP2, UPP1; thymidine phosphorylase: TYMP; purine-nucleoside phosphorylase: PNP.
* (R)-Lactaldehyde <=> Methylglyoxal. (R)-Lactaldehyde + NAD+ <=> Methylglyoxal + NADH + H+ (R02527, EC 1.1.1.79). Catalysed by glyoxylate/hydroxypyruvate reductase: GRHPR.
* (R)-S-Lactoylglutathione <=> Methylglyoxal. (R)-S-Lactoylglutathione <=> Glutathione + Methylglyoxal (R02530, EC 4.4.1.5). Catalysed by lactoylglutathione lyase: GLO1 (105725311).
* Prostaglandin F2alpha <=> Prostaglandin E2. Prostaglandin F2alpha + NADP+ <=> Prostaglandin E2 + NADPH + H+ (R02581, EC 1.1.1.184, 1.1.1.189). Catalysed by carbonyl reductase 1: 105712625; carbonyl reductase 3: CBR3 (105712629).
* Prostaglandin E2 <=> Prostaglandin H2. Prostaglandin H2 <=> Prostaglandin E2 (R02265, EC 5.3.99.3). Catalysed by microsomal prostaglandin-E synthase 2: PTGES2 (105713631); microsomal prostaglandin-E synthase 1: PTGES (105721122); cytosolic prostaglandin-E synthase: PTGES3 (105715965).
* N-Trimethyl-2-aminoethylphosphonate <=> CMP-N-trimethyl-2-aminoethylphosphonate. CTP + N-Trimethyl-2-aminoethylphosphonate <=> Diphosphate + CMP-N-trimethyl-2-aminoethylphosphonate (R02590, EC 2.7.7.15). Catalysed by choline-phosphate cytidylyltransferase: PCYT1B, PCYT1A.
* CMP-N-trimethyl-2-aminoethylphosphonate <=> Diacylglyceryl-N-trimethyl-2-aminoethylphosphonate. CMP-N-trimethyl-2-aminoethylphosphonate + 1,2-Diacyl-sn-glycerol <=> CMP + Diacylglyceryl-N-trimethyl-2-aminoethylphosphonate (R04922, EC 2.7.8.2). Catalysed by diacylglycerol cholinephosphotransferase: CHPT1; choline/ethanolamine phosphotransferase: CEPT1.
* beta-D-Fructose 2,6-bisphosphate <=> beta-D-Fructose 6-phosphate. beta-D-Fructose 2,6-bisphosphate + H2O <=> beta-D-Fructose 6-phosphate + Orthophosphate (R02731, EC 3.1.3.46). Catalysed by 6-phosphofructo-2-kinase / fructose-2,6-biphosphatase 3: PFKFB3 (105710901); fructose-2,6-bisphosphatase: TIGAR (105719721).
* beta-D-Fructose 6-phosphate <=> alpha-D-Glucose 6-phosphate. alpha-D-Glucose 6-phosphate <=> beta-D-Fructose 6-phosphate (R02740, EC 5.3.1.9). Catalysed by glucose-6-phosphate isomerase: GPI.
* 2-Deoxy-D-ribose 1-phosphate <=> 2-Deoxy-D-ribose 5-phosphate (R02749, EC 5.4.2.7). Catalysed by phosphoglucomutase / phosphopentomutase: PGM2.
* 2-Deoxy-D-ribose 5-phosphate <=> D-Glyceraldehyde 3-phosphate. 2-Deoxy-D-ribose 5-phosphate <=> D-Glyceraldehyde 3-phosphate + Acetaldehyde (R01066, EC 4.1.2.4). Catalysed by deoxyribose-phosphate aldolase: DERA (105713829).
* 2-Deoxy-D-ribose 5-phosphate <=> Deoxyribose. 2-Deoxy-D-ribose 5-phosphate + ADP <=> Deoxyribose + ATP (R02750, EC 2.7.1.15). Catalysed by ribokinase: RBKS.
* 3-Oxoacyl-[acyl-carrier protein] <=> (3R)-3-Hydroxyacyl-[acyl-carrier protein]. (3R)-3-Hydroxyacyl-[acyl-carrier protein] + NADP+ <=> 3-Oxoacyl-[acyl-carrier protein] + NADPH + H+ (R02767, EC 1.1.1.-). Catalysed by carbonyl reductase 4 / 3-oxoacyl-[acyl-carrier protein] reductase beta subunit: CBR4.
* (3R)-3-Hydroxyacyl-[acyl-carrier protein] <=> trans-2,3-Dehydroacyl-[acyl-carrier protein]. (3R)-3-Hydroxyacyl-[acyl-carrier protein] <=> trans-2,3-Dehydroacyl-[acyl-carrier protein] + H2O (R10208, EC 4.2.1.-). Catalysed by 3-hydroxyacyl-thioester dehydratase, animal type: 110568288, HTD2.
* P1,P4-Bis(5'-xanthosyl) tetraphosphate <=> XTP. P1,P4-Bis(5'-xanthosyl) tetraphosphate + H2O <=> XTP + Xanthosine 5'-phosphate (R02805, EC 3.6.1.17). Catalysed by bis(5'-nucleosidyl)-tetraphosphatase: NUDT2.
* XTP <=> Xanthosine 5'-phosphate. XTP + H2O <=> Xanthosine 5'-phosphate + Diphosphate (R02720, EC 3.6.1.66). Catalysed by XTP/dITP diphosphohydrolase: ITPA.
* 21-Deoxycortisol <=> Cortisol. 21-Deoxycortisol + [Reduced NADPH---hemoprotein reductase] + Oxygen <=> Cortisol + [Oxidized NADPH---hemoprotein reductase] + H2O (R02838, EC 1.14.14.16). Catalysed by steroid 21-monooxygenase: CYP21A2.
* 5-Hydroxyindoleacetaldehyde <=> Serotonin. Serotonin + H2O + Oxygen <=> 5-Hydroxyindoleacetaldehyde + Ammonia + Hydrogen peroxide (R02908, EC 1.4.3.4). Catalysed by monoamine oxidase: MAOA, MAOB.
* Pantetheine <=> Pantetheine 4'-phosphate. ATP + Pantetheine <=> ADP + Pantetheine 4'-phosphate (R02971, EC 2.7.1.33). Catalysed by type II pantothenate kinase: PANK1, PANK2, PANK3.
* Leukotriene B4 <=> Leukotriene A4. Leukotriene A4 + H2O <=> Leukotriene B4 (R03057, EC 3.3.2.6). Catalysed by leukotriene-A4 hydrolase: LTA4H (105728751).
* Leukotriene A4 <=> 5(S)-HPETE. 5(S)-HPETE <=> Leukotriene A4 + H2O (R03058, EC 1.13.11.34). Catalysed by arachidonate 5-lipoxygenase: ALOX5 (105708099).
* 5(S)-HPETE <=> Arachidonate. Arachidonate + Oxygen <=> 5(S)-HPETE (R01595, EC 1.13.11.34). Catalysed by arachidonate 5-lipoxygenase: ALOX5.
* 5(S)-HPETE <=> 5(S)-HETE. 2 Glutathione + 5(S)-HPETE <=> Glutathione disulfide + 5(S)-HETE + H2O (R07034, EC 1.11.1.12). Catalysed by phospholipid-hydroperoxide glutathione peroxidase: GPX4.
* Leukotriene C4 <=> Leukotriene A4. Leukotriene A4 + Glutathione <=> Leukotriene C4 (R03059, EC 4.4.1.20). Catalysed by leukotriene-C4 synthase: LTC4S (105716770).
* 3-Mercaptolactate <=> Mercaptopyruvate. 3-Mercaptolactate + NAD+ <=> Mercaptopyruvate + NADH + H+ (R03104, EC 1.1.1.27). Catalysed by L-lactate dehydrogenase: 105709042, LDHAL6B, 105713845, LDHAL6A, 105719995, 105720198, LDHB, 105722312, 105723070, 105729388, 110568838, 135274167.
* N-Formyl-L-aspartate <=> L-Aspartate. N-Formyl-L-aspartate + H2O <=> Formate + L-Aspartate (R00526, EC 3.5.1.15). Catalysed by aspartoacylase: ASPA.
* 4-Trimethylammoniobutanal <=> 4-Trimethylammoniobutanoate. 4-Trimethylammoniobutanal + NAD+ + H2O <=> 4-Trimethylammoniobutanoate + NADH + H+ (R03283, EC 1.2.1.3, 1.2.1.47). Catalysed by aldehyde dehydrogenase (NAD+): ALDH2, ALDH3A2, ALDH1B1; aldehyde dehydrogenase family 9 member A1: ALDH9A1; aldehyde dehydrogenase family 7 member A1: 105712290, ALDH7A1.
* 4-Trimethylammoniobutanoate <=> Carnitine. 4-Trimethylammoniobutanoate + 2-Oxoglutarate + Oxygen <=> Carnitine + Succinate + CO2 (R02397, EC 1.14.11.1). Catalysed by gamma-butyrobetaine dioxygenase: BBOX1 (105717209).
* D-myo-Inositol 1,3-bisphosphate <=> Inositol 1-phosphate. D-myo-Inositol 1,3-bisphosphate + H2O <=> Inositol 1-phosphate + Orthophosphate (R03330, EC 3.1.3.64). Catalysed by myotubularin: MTM1.
* Protein lysine <=> Procollagen 5-hydroxy-L-lysine. Protein lysine + 2-Oxoglutarate + Oxygen <=> Procollagen 5-hydroxy-L-lysine + Succinate + CO2 (R03376, EC 1.14.11.4). Catalysed by procollagen-lysine,2-oxoglutarate 5-dioxygenase 1: PLOD1 (105731692); procollagen-lysine,2-oxoglutarate 5-dioxygenase 2: PLOD2 (105706618); lysyl hydroxylase/galactosyltransferase/glucosyltransferase: PLOD3 (105714990).
* Procollagen 5-hydroxy-L-lysine <=> 5-(D-Galactosyloxy)-L-lysine-procollagen. UDP-alpha-D-galactose + Procollagen 5-hydroxy-L-lysine <=> UDP + 5-(D-Galactosyloxy)-L-lysine-procollagen (R03380, EC 2.4.1.50). Catalysed by collagen beta-1,O-galactosyltransferase: COLGALT1 (105711023), COLGALT2 (105711767); lysyl hydroxylase/galactosyltransferase/glucosyltransferase: PLOD3.
* L-Hydroxylysine <=> 5-Phosphooxy-L-lysine. GTP + L-Hydroxylysine <=> GDP + 5-Phosphooxy-L-lysine (R03378, EC 2.7.1.81). Catalysed by hydroxylysine kinase: HYKK (105720934).
* 5-Phosphooxy-L-lysine <=> L-2-Aminoadipate 6-semialdehyde. 5-Phosphooxy-L-lysine + H2O <=> L-2-Aminoadipate 6-semialdehyde + Ammonia + Orthophosphate (R10270, EC 4.2.3.134). Catalysed by 5-phosphonooxy-L-lysine phospho-lyase: PHYKPL (105716708).
* 1-(1-Alkenyl)-sn-glycero-3-phosphoethanolamine <=> sn-Glycero-3-phosphoethanolamine. 1-(1-Alkenyl)-sn-glycero-3-phosphoethanolamine + H2O <=> Aldehyde + sn-Glycero-3-phosphoethanolamine (R03415, EC 3.3.2.2). Catalysed by alkenylglycerophosphocholine hydrolase: TMEM86A (105719993), TMEM86B (105726012).
* N6,N6,N6-Trimethyl-L-lysine <=> (3S)-3-Hydroxy-N6,N6,N6-trimethyl-L-lysine. N6,N6,N6-Trimethyl-L-lysine + 2-Oxoglutarate + Oxygen <=> (3S)-3-Hydroxy-N6,N6,N6-trimethyl-L-lysine + Succinate + CO2 (R03451, EC 1.14.11.8). Catalysed by trimethyllysine dioxygenase: TMLHE (105727255).
* 1D-myo-Inositol 3,4,5,6-tetrakisphosphate <=> 1D-myo-Inositol 1,3,4,5,6-pentakisphosphate. ATP + 1D-myo-Inositol 3,4,5,6-tetrakisphosphate <=> ADP + 1D-myo-Inositol 1,3,4,5,6-pentakisphosphate (R03479, EC 2.7.1.134). Catalysed by inositol-1,3,4-trisphosphate 5/6-kinase / inositol-tetrakisphosphate 1-kinase: ITPK1.
* Phylloquinone <=> Vitamin K1 epoxide. Phylloquinone + Oxidized dithiothreitol + H2O <=> Vitamin K1 epoxide + Dithiothreitol (R03511, EC 1.17.4.4). Catalysed by vitamin-K-epoxide reductase (warfarin-sensitive): VKORC1L1 (105715015), VKORC1 (105729284).
* Vitamin K1 epoxide <=> Phylloquinol. Gla protein + Vitamin K1 epoxide + H2O <=> Gla protein precursor + Phylloquinol + CO2 + Oxygen (R05144, EC 4.1.1.90). Catalysed by vitamin K-dependent gamma-carboxylase: GGCX (105731250).
* 2-Hydroxyglutarate <=> 2-Oxoglutarate. 2-Hydroxyglutarate + FAD <=> 2-Oxoglutarate + FADH2 (R03534, EC 1.1.99.2). Catalysed by 2-hydroxyglutarate dehydrogenase: L2HGDH (105719928).
* Carbamate <=> Carbamoyl phosphate. ATP + Carbamate <=> ADP + Carbamoyl phosphate (R01395, EC 6.3.5.5). Catalysed by carbamoyl-phosphate synthase / aspartate carbamoyltransferase / dihydroorotase: CAD.
* L-Selenocysteine <=> L-Alanine + Hydrogen selenide. L-Selenocysteine + Reduced acceptor <=> Hydrogen selenide + L-Alanine + Acceptor (R03599, EC 4.4.1.16). Catalysed by selenocysteine lyase: SCLY (105731622).
* Hydrogen selenide <=> Selenophosphoric acid. ATP + Hydrogen selenide + H2O <=> AMP + Selenophosphoric acid + Orthophosphate (R03595, EC 2.7.9.3). Catalysed by selenide, water dikinase: 105716924, SEPHS2 (105725465).
* Selenophosphoric acid <=> L-Selenocysteinyl-tRNA(Sec). O-Phosphoseryl-tRNA(Sec) + Selenophosphoric acid + H2O <=> L-Selenocysteinyl-tRNA(Sec) + 2 Orthophosphate (R08224, EC 2.9.1.2). Catalysed by O-phospho-L-seryl-tRNASec:L-selenocysteinyl-tRNA synthase: SEPSECS (105730918).
* (9Z,11E)-(13S)-13-Hydroperoxyoctadeca-9,11-dienoic acid <=> Linoleate. Linoleate + Oxygen <=> (9Z,11E)-(13S)-13-Hydroperoxyoctadeca-9,11-dienoic acid (R03626, EC 1.13.11.33). Catalysed by arachidonate 15-lipoxygenase: ALOX15 (105714417).
* Linoleate <=> Phosphatidylcholine. Phosphatidylcholine + H2O <=> 1-Acyl-sn-glycero-3-phosphocholine + Linoleate (R07064, EC 3.1.1.4). Catalysed by secretory phospholipase A2: PLA2G12A, PLA2G2F, PLA2G2A, PLA2G5, PLA2G2E, PLA2G2D, 105717841, PLA2G12B, PLA2G1B, PLA2G3; phospholipase B1, membrane-associated: PLB1; cytosolic phospholipase A2: PLA2G4F, PLA2G4A, PLA2G4D, PLA2G4E, PLA2G4B; calcium-independent phospholipase A2: PLA2G6; HRAS-like suppressor 3: PLAAT2, PLAAT3.
* Glutaminyl-tRNA <=> L-Glutamine. ATP + L-Glutamine + tRNA(Gln) <=> AMP + Diphosphate + Glutaminyl-tRNA (R03652, EC 6.1.1.18). Catalysed by glutaminyl-tRNA synthetase: QARS1 (105727674).
* L-Dopachrome <=> 5,6-Dihydroxyindole-2-carboxylate (R03673, EC 5.3.3.12). Catalysed by dopachrome tautomerase: DCT (105721531).
* 5,6-Dihydroxyindole-2-carboxylate <=> 5,6-Indolequinone-2-carboxylic acid. 2 5,6-Dihydroxyindole-2-carboxylate + Oxygen <=> 2 5,6-Indolequinone-2-carboxylic acid + 2 H2O (R08965, EC 1.14.18.-). Catalysed by tyrosinase-related protein 1: TYRP1 (105718034).
* 5,6-Dihydroxyindole <=> Indole-5,6-quinone. 2 5,6-Dihydroxyindole + Oxygen <=> 2 Indole-5,6-quinone + 2 H2O (R04884, EC 1.14.18.1). Catalysed by tyrosinase: TYR.
* 2-Dehydro-3-deoxy-L-fuconate <=> L-Fuconate. L-Fuconate <=> 2-Dehydro-3-deoxy-L-fuconate + H2O (R03688, EC 4.2.1.68). Catalysed by L-fuconate dehydratase: ENOSF1 (105712064).
* Aminoacetone <=> Methylglyoxal. Aminoacetone + H2O + Oxygen <=> Methylglyoxal + Ammonia + Hydrogen peroxide (R02529, EC 1.4.3.21, 1.4.3.4). Catalysed by monoamine oxidase: MAOA, MAOB; primary-amine oxidase: AOC2, 110568892.
* Linoleoyl-CoA <=> gamma-Linolenoyl-CoA. Linoleoyl-CoA + 2 Ferrocytochrome b5 + Oxygen + 2 H+ <=> gamma-Linolenoyl-CoA + 2 Ferricytochrome b5 + 2 H2O (R03814, EC 1.14.19.3). Catalysed by acyl-CoA 6-desaturase (Delta-6 desaturase): FADS2 (105718627).
* Phylloquinone <=> Phylloquinol. Phylloquinone + NADH + H+ <=> Phylloquinol + NAD+ (R03816, EC 1.6.5.2). Catalysed by NAD(P)H dehydrogenase (quinone): NQO1.
* Tryparedoxin <=> Tryparedoxin disulfide. 2'-Deoxyribonucleoside diphosphate + Tryparedoxin disulfide + H2O <=> Ribonucleoside diphosphate + Tryparedoxin (R08363, EC 1.17.4.1). Catalysed by ribonucleoside-diphosphate reductase subunit M1: RRM1; ribonucleoside-diphosphate reductase subunit M2: RRM2, RRM2B.
* Protein lysine <=> Protein N6-methyl-L-lysine. Protein lysine + S-Adenosyl-L-methionine <=> Protein N6-methyl-L-lysine + S-Adenosyl-L-homocysteine (R03875, EC 2.1.1.354, 2.1.1.355, 2.1.1.356, 2.1.1.357, 2.1.1.359, 2.1.1.360, 2.1.1.361, 2.1.1.364, 2.1.1.367, 2.1.1.370, 2.1.1.371, 2.1.1.60). Catalysed by [histone H3]-lysine9 N-methyltransferase (ecotropic virus integration site 1 protein): MECOM (105729973); [histone H3]-lysine4 N-trimethyltransferase ASH1L: ASH1L (105715461); [histone H3]-lysine4 N-trimethyltransferase MLL1: KMT2A (105729547); [histone H3]-lysine4 N-trimethyltransferase MLL2: KMT2D (105709457); [histone H3]-lysine4 N-trimethyltransferase MLL3: KMT2C (105710436); [histone H3]-lysine4 N-trimethyltransferase MLL5: KMT2E (105720043); [histone H3]-lysine9 N-trimethyltransferase SUV39H: SUV39H2 (105719779), SUV39H1 (105730432); [histone H3]-lysine9 N-trimethyltransferase EHMT: EHMT2 (105706370), EHMT1 (105712231); [histone H3]-lysine4 N-trimethyltransferase SETD1: SETD1A (105729322), SETD1B (105734173); [histone H3]-lysine36 N-trimethyltransferase: SETD2 (105707514); [histone H3]-lysine36 N-dimethyltransferase NSD2: NSD2 (105727159); [histone H3]-lysine4 N-dimethyltransferase / [histone H3]-lysine27 N-dimethyltransferase: NSD3 (105733508); [histone H3]-lysine4/36 N-trimethyltransferase SMYD: SMYD3 (105711108), SMYD2 (105722253), SMYD1 (105731270); [histone H3]-lysine79 N-trimethyltransferase: DOT1L (105705897); [histone H4]-lysine20 N-methyltransferase SETD8: 105704644, KMT5A (105713398); [histone H3]-lysine27 N-trimethyltransferase EZH2: EZH2 (105711112); [histone H3]-lysine4 N-methyltransferase: SETD7 (105710745); [histone H3]-lysine9 N-trimethyltransferase PRDM2: PRDM2 (105708495); [histone H3]-lysine36 N-dimethyltransferase SETMAR: 105728208; [histone H3]-lysine4 N-trimethyltransferase MLL4: KMT2B (105707046); [histone H3]-lysine36 N-dimethyltransferase NSD1: NSD1 (105726839); [histone H3]-lysine27 N-trimethyltransferase EZH1: EZH1 (105711358); [histone H3]-lysine9 N-trimethyltransferase SETDB2: SETDB2 (105726711); calmodulin-lysine N-methyltransferase: CAMKMT (105716056); [histone H4]-lysine20 N-methyltransferase PRDM6: PRDM6 (105714374); [histone H3]-lysine4 N-trimethyltransferase PRDM7/9: PRDM7 (105726469), 135275178; [histone H3]-lysine9 N-methyltransferase: PRDM16 (105723094).
* Protein N6-methyl-L-lysine <=> Protein N6,N6-dimethyl-L-lysine. S-Adenosyl-L-methionine + Protein N6-methyl-L-lysine <=> S-Adenosyl-L-homocysteine + Protein N6,N6-dimethyl-L-lysine (R04866, EC 2.1.1.354, 2.1.1.355, 2.1.1.356, 2.1.1.357, 2.1.1.359, 2.1.1.360, 2.1.1.362, 2.1.1.370, 2.1.1.371, 2.1.1.60). Catalysed by [histone H3]-lysine4 N-trimethyltransferase ASH1L: ASH1L; [histone H3]-lysine4 N-trimethyltransferase MLL1: KMT2A; [histone H3]-lysine4 N-trimethyltransferase MLL2: KMT2D; [histone H3]-lysine4 N-trimethyltransferase MLL3: KMT2C; [histone H3]-lysine4 N-trimethyltransferase MLL5: KMT2E; [histone H3]-lysine9 N-trimethyltransferase SUV39H: SUV39H2, SUV39H1; [histone H3]-lysine9 N-trimethyltransferase EHMT: EHMT2, EHMT1; [histone H3]-lysine4 N-trimethyltransferase SETD1: SETD1A, SETD1B; [histone H3]-lysine36 N-trimethyltransferase: SETD2; [histone H3]-lysine36 N-dimethyltransferase NSD2: NSD2; [histone H3]-lysine4 N-dimethyltransferase / [histone H3]-lysine27 N-dimethyltransferase: NSD3; [histone H3]-lysine4/36 N-trimethyltransferase SMYD: SMYD3, SMYD2, SMYD1; [histone H3]-lysine79 N-trimethyltransferase: DOT1L; [histone H4]-N-methyl-L-lysine20 N-methyltransferase: KMT5B (105717635), KMT5C (105726018); [histone H3]-lysine27 N-trimethyltransferase EZH2: EZH2; [histone H3]-lysine9 N-trimethyltransferase PRDM2: PRDM2; [histone H3]-lysine36 N-dimethyltransferase SETMAR: 105728208; [histone H3]-lysine4 N-trimethyltransferase MLL4: KMT2B; [histone H3]-lysine36 N-dimethyltransferase NSD1: NSD1; [histone H3]-lysine27 N-trimethyltransferase EZH1: EZH1; [histone H3]-lysine9 N-trimethyltransferase SETDB2: SETDB2; calmodulin-lysine N-methyltransferase: CAMKMT; [histone H3]-lysine4 N-trimethyltransferase PRDM7/9: PRDM7, 135275178.
* Protein N6,N6-dimethyl-L-lysine <=> Protein N6,N6,N6-trimethyl-L-lysine. S-Adenosyl-L-methionine + Protein N6,N6-dimethyl-L-lysine <=> S-Adenosyl-L-homocysteine + Protein N6,N6,N6-trimethyl-L-lysine (R04867, EC 2.1.1.354, 2.1.1.355, 2.1.1.356, 2.1.1.359, 2.1.1.360, 2.1.1.366, 2.1.1.60). Catalysed by [histone H3]-lysine4 N-trimethyltransferase ASH1L: ASH1L; [histone H3]-lysine4 N-trimethyltransferase MLL1: KMT2A; [histone H3]-lysine4 N-trimethyltransferase MLL2: KMT2D; [histone H3]-lysine4 N-trimethyltransferase MLL3: KMT2C; [histone H3]-lysine4 N-trimethyltransferase MLL5: KMT2E; [histone H3]-lysine9 N-trimethyltransferase SUV39H: SUV39H2, SUV39H1; [histone H3]-lysine9 N-trimethyltransferase EHMT: EHMT2, EHMT1; [histone H3]-N6,N6-dimethyl-lysine9 N-methyltransferase: SETDB1 (105724222); [histone H3]-lysine4 N-trimethyltransferase SETD1: SETD1A, SETD1B; [histone H3]-lysine36 N-trimethyltransferase: SETD2; [histone H3]-lysine36 N-dimethyltransferase NSD2: NSD2; [histone H3]-lysine4 N-dimethyltransferase / [histone H3]-lysine27 N-dimethyltransferase: NSD3; [histone H3]-lysine4/36 N-trimethyltransferase SMYD: SMYD3, SMYD2, SMYD1; [histone H3]-lysine79 N-trimethyltransferase: DOT1L; [histone H3]-lysine27 N-trimethyltransferase EZH2: EZH2; [histone H3]-lysine9 N-trimethyltransferase PRDM2: PRDM2; [histone H3]-lysine4 N-trimethyltransferase MLL4: KMT2B; [histone H3]-lysine36 N-dimethyltransferase NSD1: NSD1; [histone H3]-lysine27 N-trimethyltransferase EZH1: EZH1; [histone H3]-lysine9 N-trimethyltransferase SETDB2: SETDB2; calmodulin-lysine N-methyltransferase: CAMKMT; [histone H3]-lysine4 N-trimethyltransferase PRDM7/9: PRDM7, 135275178.
* Glutaminyl-tRNA <=> L-Glutamyl-tRNA(Gln). Glutaminyl-tRNA + L-Glutamate + Orthophosphate + ADP <=> L-Glutamyl-tRNA(Gln) + L-Glutamine + ATP + H2O (R03905, EC 6.3.5.7). Catalysed by aspartyl-tRNA(Asn)/glutamyl-tRNA(Gln) amidotransferase subunit A: QRSL1 (105707450), 105721916; aspartyl-tRNA(Asn)/glutamyl-tRNA(Gln) amidotransferase subunit B: GATB (105729332).
* Chondroitin <=> Dermatan (R04104, EC 5.1.3.19). Catalysed by chondroitin-glucuronate 5-epimerase: DSE (105722735), DSEL (105726097).
* 3-Hydroxyisovaleryl-CoA <=> 3-Methylcrotonyl-CoA. 3-Hydroxyisovaleryl-CoA <=> 3-Methylcrotonyl-CoA + H2O (R04137, EC 4.2.1.17). Catalysed by enoyl-CoA hydratase: ECHS1; enoyl-CoA hydratase / 3-hydroxyacyl-CoA dehydrogenase / 3,2-trans-enoyl-CoA isomerase: EHHADH; enoyl-CoA hydratase / long-chain 3-hydroxyacyl-CoA dehydrogenase: HADHA, 105709061.
* 2-Acyl-1-alkyl-sn-glycero-3-phosphate <=> 1-Alkyl-2-acylglycerol. 2-Acyl-1-alkyl-sn-glycero-3-phosphate + H2O <=> 1-Alkyl-2-acylglycerol + Orthophosphate (R04162, EC 3.1.3.4). Catalysed by phospholipid phosphatase: PLPP2, PLPP3, PLPP1.
* Globoside <=> alpha-D-Galactosyl-(1->4)-beta-D-galactosyl-(1->4)-beta-D-glucosyl-(1<->1)-ceramide. alpha-D-Galactosyl-(1->4)-beta-D-galactosyl-(1->4)-beta-D-glucosyl-(1<->1)-ceramide + N-Acetyl-D-galactosamine <=> Globoside + H2O (R04184, EC 3.2.1.52). Catalysed by hexosaminidase: CELF6, HEXB.
* alpha-D-Galactosyl-(1->4)-beta-D-galactosyl-(1->4)-beta-D-glucosyl-(1<->1)-ceramide <=> Lactosylceramide. alpha-D-Galactosyl-(1->4)-beta-D-galactosyl-(1->4)-beta-D-glucosyl-(1<->1)-ceramide + H2O <=> D-Galactose + Lactosylceramide (R03618, EC 3.2.1.22). Catalysed by alpha-galactosidase: GLA.
* (2S,3S)-3-Hydroxy-2-methylbutanoyl-CoA <=> 2-Methylacetoacetyl-CoA. (2S,3S)-3-Hydroxy-2-methylbutanoyl-CoA + NAD+ <=> 2-Methylacetoacetyl-CoA + NADH + H+ (R04203, EC 1.1.1.178, 1.1.1.35). Catalysed by 3-hydroxyacyl-CoA dehydrogenase: HADH; enoyl-CoA hydratase / 3-hydroxyacyl-CoA dehydrogenase / 3,2-trans-enoyl-CoA isomerase: EHHADH; 3-hydroxyacyl-CoA dehydrogenase / 3-hydroxy-2-methylbutyryl-CoA dehydrogenase: HSD17B10 (105734476).
* (2S,3S)-3-Hydroxy-2-methylbutanoyl-CoA <=> 2-Methylbut-2-enoyl-CoA. (2S,3S)-3-Hydroxy-2-methylbutanoyl-CoA <=> 2-Methylbut-2-enoyl-CoA + H2O (R04204, EC 4.2.1.17). Catalysed by enoyl-CoA hydratase: ECHS1; enoyl-CoA hydratase / 3-hydroxyacyl-CoA dehydrogenase / 3,2-trans-enoyl-CoA isomerase: EHHADH; enoyl-CoA hydratase / long-chain 3-hydroxyacyl-CoA dehydrogenase: HADHA, 105709061.
* 2-Methylbut-2-enoyl-CoA <=> (S)-2-Methylbutanoyl-CoA. (S)-2-Methylbutanoyl-CoA + Acceptor <=> 2-Methylbut-2-enoyl-CoA + Reduced acceptor (R03172, EC 1.3.8.1, 1.3.8.5, 1.3.8.7). Catalysed by butyryl-CoA dehydrogenase: ACADS; acyl-CoA dehydrogenase: ACADM; short-chain 2-methylacyl-CoA dehydrogenase: ACADSB.
* 2-Aminoethylphosphonate <=> CMP-2-aminoethylphosphonate. CTP + 2-Aminoethylphosphonate <=> Diphosphate + CMP-2-aminoethylphosphonate (R04247, EC 2.7.7.14). Catalysed by ethanolamine-phosphate cytidylyltransferase: PCYT2.
* CMP-2-aminoethylphosphonate <=> Diacylglyceryl-2-aminoethylphosphonate. CMP-2-aminoethylphosphonate + 1,2-Diacyl-sn-glycerol <=> CMP + Diacylglyceryl-2-aminoethylphosphonate (R04920, EC 2.7.8.1). Catalysed by ethanolaminephosphotransferase: SELENOI; choline/ethanolamine phosphotransferase: CEPT1.
* trans-3-Hydroxy-L-proline <=> 1-Pyrroline-2-carboxylate. trans-3-Hydroxy-L-proline <=> 1-Pyrroline-2-carboxylate + H2O (R04374, EC 4.2.1.77). Catalysed by trans-L-3-hydroxyproline dehydratase: L3HYPDH (105724090).
* 1-(1-Alkenyl)-sn-glycero-3-phosphoethanolamine <=> O-1-Alk-1-enyl-2-acyl-sn-glycero-3-phosphoethanolamine. Acyl-CoA + 1-(1-Alkenyl)-sn-glycero-3-phosphoethanolamine <=> CoA + O-1-Alk-1-enyl-2-acyl-sn-glycero-3-phosphoethanolamine (R04413, EC 2.3.1.121). Catalysed by lysophospholipid acyltransferase: LPCAT4.
* O-1-Alk-1-enyl-2-acyl-sn-glycero-3-phosphoethanolamine <=> 1-Alkyl-2-acylglycerophosphoethanolamine. 1-Alkyl-2-acylglycerophosphoethanolamine + 2 Ferrocytochrome b5 + Oxygen + 2 H+ <=> O-1-Alk-1-enyl-2-acyl-sn-glycero-3-phosphoethanolamine + 2 Ferricytochrome b5 + 2 H2O (R04571, EC 1.14.19.77). Catalysed by plasmanylethanolamine desaturase: PEDS1 (105727378).
* O-1-Alk-1-enyl-2-acyl-sn-glycero-3-phosphoethanolamine <=> 1-Alkenyl-2-acylglycerol. O-1-Alk-1-enyl-2-acyl-sn-glycero-3-phosphoethanolamine + CMP <=> 1-Alkenyl-2-acylglycerol + CDP-ethanolamine (R07384, EC 2.7.8.1). Catalysed by ethanolaminephosphotransferase: SELENOI; choline/ethanolamine phosphotransferase: CEPT1.
* O-1-Alk-1-enyl-2-acyl-sn-glycero-3-phosphoethanolamine <=> 2-Acyl-1-(1-alkenyl)-sn-glycero-3-phosphate. O-1-Alk-1-enyl-2-acyl-sn-glycero-3-phosphoethanolamine + H2O <=> 2-Acyl-1-(1-alkenyl)-sn-glycero-3-phosphate + Ethanolamine (R07385, EC 3.1.4.4). Catalysed by phospholipase D1/2: PLD2, PLD1; phospholipase D3/4: PLD3, PLD4.
* Phosphatidylinositol-3,4,5-trisphosphate <=> 1-Phosphatidyl-D-myo-inositol 4,5-bisphosphate. Phosphatidylinositol-3,4,5-trisphosphate + H2O <=> 1-Phosphatidyl-D-myo-inositol 4,5-bisphosphate + Orthophosphate (R04513, EC 3.1.3.67). Catalysed by phosphatidylinositol-3,4,5-trisphosphate 3-phosphatase and dual-specificity protein phosphatase PTEN: PTEN.
* Phosphatidylinositol-3,4,5-trisphosphate <=> 1-Phosphatidyl-D-myo-inositol 4,5-bisphosphate. ATP + 1-Phosphatidyl-D-myo-inositol 4,5-bisphosphate <=> ADP + Phosphatidylinositol-3,4,5-trisphosphate (R04545, EC 2.7.1.153). Catalysed by phosphatidylinositol-4,5-bisphosphate 3-kinase catalytic subunit alpha/beta/delta: PIK3CB (105716473), PIK3CA (105730820), PIK3CD (105731758); phosphatidylinositol-4,5-bisphosphate 3-kinase catalytic subunit gamma: PIK3CG (105720275).
* D-Galactosyl-N-acetyl-D-galactosaminyl-(N-acetylneuraminyl)-D-galactosyl-D-glucosylceramide <=> N-Acetyl-D-galactosaminyl-(N-acetylneuraminyl)-D-galactosyl-D-glucosylceramide. D-Galactosyl-N-acetyl-D-galactosaminyl-(N-acetylneuraminyl)-D-galactosyl-D-glucosylceramide + H2O <=> N-Acetyl-D-galactosaminyl-(N-acetylneuraminyl)-D-galactosyl-D-glucosylceramide + D-Galactose (R04633, EC 3.2.1.23). Catalysed by beta-galactosidase: GLB1.
* N-Acetyl-D-galactosaminyl-(N-acetylneuraminyl)-D-galactosyl-D-glucosylceramide <=> GM3. N-Acetyl-D-galactosaminyl-(N-acetylneuraminyl)-D-galactosyl-D-glucosylceramide + H2O <=> GM3 + N-Acetyl-D-galactosamine (R04586, EC 3.2.1.52). Catalysed by hexosaminidase: CELF6, HEXB.
* GM3 <=> Lactosylceramide. Lactosylceramide + N-Acetylneuraminate <=> GM3 + H2O (R03491, EC 3.2.1.18). Catalysed by sialidase-1: NEU1; sialidase-2/3/4: NEU2, NEU4, NEU3.
* Tetrahydrocortisone <=> 17alpha,21-Dihydroxy-5beta-pregnane-3,11,20-trione. Tetrahydrocortisone + NAD+ <=> 17alpha,21-Dihydroxy-5beta-pregnane-3,11,20-trione + NADH + H+ (R04829, EC 1.1.1.50). Catalysed by 3alpha-hydroxysteroid 3-dehydrogenase / chlordecone reductase: 105710841, 105710886.
* 17alpha,21-Dihydroxy-5beta-pregnane-3,11,20-trione <=> Cortisone. 17alpha,21-Dihydroxy-5beta-pregnane-3,11,20-trione + NADP+ <=> Cortisone + NADPH + H+ (R02893, EC 1.3.1.3). Catalysed by 3-oxo-5-beta-steroid 4-dehydrogenase: AKR1D1.
* Tetrahydrocortisone <=> 17alpha,21-Dihydroxy-5beta-pregnane-3,11,20-trione. Tetrahydrocortisone + NADP+ <=> 17alpha,21-Dihydroxy-5beta-pregnane-3,11,20-trione + NADPH + H+ (R04830, EC 1.1.1.50). Catalysed by 3alpha-hydroxysteroid 3-dehydrogenase / chlordecone reductase: 105710841, 105710886.
* Urocortisol <=> Dihydrocortisol. Urocortisol + NAD+ <=> Dihydrocortisol + NADH + H+ (R04832, EC 1.1.1.50). Catalysed by 3alpha-hydroxysteroid 3-dehydrogenase / chlordecone reductase: 105710841, 105710886.
* Dihydrocortisol <=> Cortisol. Dihydrocortisol + NADP+ <=> Cortisol + NADPH + H+ (R02841, EC 1.3.1.3). Catalysed by 3-oxo-5-beta-steroid 4-dehydrogenase: AKR1D1.
* Urocortisol <=> Dihydrocortisol. Urocortisol + NADP+ <=> Dihydrocortisol + NADPH + H+ (R04833, EC 1.1.1.50). Catalysed by 3alpha-hydroxysteroid 3-dehydrogenase / chlordecone reductase: 105710841, 105710886.
* 21-Deoxycortisol <=> 11beta-Hydroxyprogesterone. 21-Deoxycortisol + [Oxidized NADPH---hemoprotein reductase] + H2O <=> 11beta-Hydroxyprogesterone + [Reduced NADPH---hemoprotein reductase] + Oxygen (R04852, EC 1.14.14.19). Catalysed by steroid 17alpha-monooxygenase / 17alpha-hydroxyprogesterone deacetylase: CYP17A1.
* 5-Hydroxyindoleacetaldehyde <=> 5-Hydroxyindoleacetate. 5-Hydroxyindoleacetaldehyde + NAD+ + H2O <=> 5-Hydroxyindoleacetate + H+ + NADH (R04903, EC 1.2.1.3). Catalysed by aldehyde dehydrogenase (NAD+): ALDH2, ALDH3A2, ALDH1B1; aldehyde dehydrogenase family 9 member A1: ALDH9A1; aldehyde dehydrogenase family 7 member A1: 105712290, ALDH7A1.
* 5-Hydroxyindoleacetaldehyde <=> 5-Hydroxyindoleacetate. 5-Hydroxyindoleacetaldehyde + Oxygen + H2O <=> 5-Hydroxyindoleacetate + Hydrogen peroxide (R04904, EC 1.2.3.1). Catalysed by aldehyde oxidase: 105731457, 135273577.
* 5-Hydroxykynurenamine <=> 4,6-Dihydroxyquinoline. 5-Hydroxykynurenamine + H2O + Oxygen <=> 4,6-Dihydroxyquinoline + Ammonia + Hydrogen peroxide + H2O (R04908, EC 1.4.3.4). Catalysed by monoamine oxidase: MAOA, MAOB.
* 5-Hydroxykynurenamine <=> 5-Hydroxykynurenine. 5-Hydroxykynurenamine + CO2 <=> 5-Hydroxykynurenine (R04909, EC 4.1.1.28). Catalysed by aromatic-L-amino-acid/L-tryptophan decarboxylase: DDC.
* Se-Methyl-L-selenocysteine <=> Methaneselenol. Se-Methyl-L-selenocysteine + H2O <=> Pyruvate + Ammonia + Methaneselenol (R09366, EC 4.4.1.1, 4.4.1.13). Catalysed by kynurenine---oxoglutarate transaminase / cysteine-S-conjugate beta-lyase / glutamine---phenylpyruvate transaminase: KYAT1, KYAT3; cystathionine gamma-lyase: CTH.
* L-Selenocystathionine <=> Selenohomocysteine. L-Selenocystathionine + H2O <=> Selenohomocysteine + Ammonia + Pyruvate (R04941, EC 4.4.1.13). Catalysed by kynurenine---oxoglutarate transaminase / cysteine-S-conjugate beta-lyase / glutamine---phenylpyruvate transaminase: KYAT1, KYAT3.
* Selenohomocysteine <=> L-Selenomethionine. Selenohomocysteine + 5-Methyltetrahydropteroyltri-L-glutamate <=> L-Selenomethionine + Tetrahydropteroyltri-L-glutamate (R09365, EC 2.1.1.13). Catalysed by 5-methyltetrahydrofolate--homocysteine methyltransferase: MTR.
* L-Selenomethionine <=> Methaneselenol. L-Selenomethionine + H2O <=> Methaneselenol + Ammonia + 2-Oxobutanoate (R04770, EC 4.4.1.1). Catalysed by cystathionine gamma-lyase: CTH.
* L-Selenomethionine <=> Selenomethionyl-tRNA(Met). ATP + L-Selenomethionine + tRNA(Met) <=> AMP + Diphosphate + Selenomethionyl-tRNA(Met) (R04773, EC 6.1.1.10). Catalysed by methionyl-tRNA synthetase: MARS2 (105718412), MARS1 (105729087).
* D-Urobilinogen <=> Bilirubin beta-diglucuronide. Bilirubin beta-diglucuronide + 2 H2O + 3 Reduced acceptor <=> D-Urobilinogen + 2 D-Glucuronate + 3 Acceptor (R04979, EC 3.2.1.31). Catalysed by beta-glucuronidase: GUSB.
* GA1 <=> GA2. GA1 + H2O <=> GA2 + D-Galactose (R05112, EC 3.2.1.23). Catalysed by beta-galactosidase: GLB1.
* GA2 <=> Lactosylceramide. GA2 + H2O <=> Lactosylceramide + N-Acetyl-D-galactosamine (R03492, EC 3.2.1.52). Catalysed by hexosaminidase: CELF6, HEXB.
* trans-3-Chloroacrylic acid <=> trans-3-Chloroallyl aldehyde. trans-3-Chloroallyl aldehyde + H2O <=> trans-3-Chloroacrylic acid + 2 H+ (R05237, EC 1.2.1.3). Catalysed by aldehyde dehydrogenase (NAD+): ALDH2, ALDH3A2, ALDH1B1.
* trans-3-Chloroallyl aldehyde <=> trans-3-Chloro-2-propene-1-ol. trans-3-Chloro-2-propene-1-ol + NAD+ <=> trans-3-Chloroallyl aldehyde + NADH + H+ (R05233, EC 1.1.1.1). Catalysed by S-(hydroxymethyl)glutathione dehydrogenase / alcohol dehydrogenase: ADH5.
